Methane metabolism in Yarrowia lipolytica
Subsystem of Genome-scale model of Yarrowia lipolytica W29 (yhong075-sketch/iyali26_gem), a genome-scale metabolic model of Yarrowia lipolytica. It holds 3 reactions and 14 genes.

- NAD + formaldehyde + glutathione <-> NADH + S-formylglutathione in the cytoplasm. formaldehyde dehydrogenase (EC 1.1.1.284), encoded by YALI1_F13170g [YALI1F13170g].
- H2O + S-formylglutathione <-> formate + glutathione in the cytoplasm. S-formylglutathione hydralase (EC 3.1.2.12), encoded by YALI1_C28479g [YALI1C28479g].
- formate + NAD -> CO2 + NADH in the cytoplasm. formate dehydrogenase (EC 1.2.1.2, 1.17.1.9), encoded by YALI1_B28349g [YALI1B28349g] or YALI1_A12540g [YALI1A12540g] or YALI1_B26033g [YALI1B26033g] or YALI1_B29419g [YALI1B29419g] or YALI1_C10762g [YALI1C10762g] or YALI1_C20054g [YALI1C20054g] or YALI1_E17326g [YALI1E17326g] or YALI1_E19036g [YALI1E19036g] or YALI1_F18740g [YALI1F18740g] or YALI1_F21467g [YALI1F21467g] or YALI1_F36584g [YALI1F36584g] or YALI1_F36930g [YALI1F36930g].